De Novo Triacylglycerol Biosynthesis TG(20:0/a-17:0/i-12:0) (SMP0105612, PW106653)

Organism: Rattus norvegicus
Category: Metabolic

Summary
A triglyceride (TG, triacylglycerol, TAG, or triacylglyceride) is an ester derived from glycerol and three fatty acids. Triglycerides are the main constituents of body fat in humans and other animals, as well as vegetable fat. They are also present in the blood to enable the bidirectional transference of adipose fat and blood glucose from the liver, and are a major component of human skin oils (Wikipedia). De novo biosynthesis of triglycerides is also known as the phosphatidic acid pathway, and it is mainly associated with the liver and adipose tissue. All membrane-localized enzymes are coloured dark green in the image. First, dihydroxyacetone phosphate (or glycerone phosphate) from glycolysis is used by the cytosolic enzyme glycerol-3-phosphate dehydrogenase [NAD(+)] to synthesize sn-glycerol 3-phosphate. Second, the mitochondrial outer membrane enzyme glycerol-3-phosphate acyltransferase esterifies an acyl-group to the sn-1 position of sn-glycerol 3-phosphate to form 1-acyl-sn-glycerol 3-phosphate (lysophosphatidic acid or LPA). The next three steps are localized to the endoplasmic reticulum membrane. The enzyme 1-acyl-sn-glycerol-3-phosphate acyltransferase converts LPA into phosphatidic acid (1,2-diacyl-sn-glycerol 3-phosphate) by esterifying an acyl-group to the sn-2 position of the glycerol backbone. Next, magnesium-dependent phosphatidate phosphatase catalyzes the conversion of phosphatidic acid into diacylglycerol. Last, the enzyme diacylglycerol O-acyltransferase synthesizes triacylglycerol from diacylglycerol and a fatty acyl-CoA.

Proteins
Glycerol-3-phosphate dehydrogenase [NAD(+)] (Gpd1l, D3ZAP9); Glycerol-3-phosphate acyltransferase 2, mitochondrial (Gpat2, D3ZI76); 1-acylglycerol-3-phosphate O-acyltransferase 1; Lipin 2; Diacylglycerol O-acyltransferase 1 (Dgat1, Q9ERM3)

Metabolites
Anteisoheptadecanoyl-CoA; Coenzyme A; DG(20:0/a-17:0/0:0); Dihydroxyacetone phosphate; Eicosanoyl-CoA; Glycerol 3-phosphate; Hydrogen Ion; Isododecanoyl-CoA; LPA(20:0/0:0); NAD; NADH; PA(20:0/a-17:0); Phosphate; TG(20:0/a-17:0/i-12:0); Water

Steps
1. NADH + Dihydroxyacetone phosphate + Hydrogen Ion => NAD + Glycerol 3-phosphate; enzyme: Glycerol-3-phosphate dehydrogenase [NAD(+)], cytoplasmic (Gpd1l)
2. Eicosanoyl-CoA + Glycerol 3-phosphate => Coenzyme A + LPA(20:0/0:0); enzyme: Glycerol-3-phosphate acyltransferase 2, mitochondrial (Gpat2)
3. Transport: LPA(20:0/0:0) [Mitochondrial Outer Membrane] => LPA(20:0/0:0) [Endoplasmic Reticulum Membrane]
4. Anteisoheptadecanoyl-CoA + LPA(20:0/0:0) => Coenzyme A + PA(20:0/a-17:0); enzyme: 1-acylglycerol-3-phosphate O-acyltransferase 1
5. Water + PA(20:0/a-17:0) => DG(20:0/a-17:0/0:0) + Phosphate; enzyme: Lipin 2
6. Isododecanoyl-CoA + DG(20:0/a-17:0/0:0) => Coenzyme A + TG(20:0/a-17:0/i-12:0); enzyme: Diacylglycerol O-acyltransferase (Dgat1)

Linked pathways
Glycolysis via Dihydroxyacetone phosphate